Model Exported from COBRA Toolbox (emilpaulitz/PCM): Porphyrin metabolism
Organism: an organism or community that the file does not name
5 reactions and 10 genes.

1. protoheme,NADPH---hemoprotein reductase:oxygen oxidoreductase (alpha-methene-oxidizing, hydroxylating) (R00311), EC 1.14.14.18
   3 O2, oxygen + 5 H+, proton + 3 [Reduced NADPH---hemoprotein reductase] + Heme => 3 H2O, water + 3 [Oxidized NADPH---hemoprotein reductase] + Fe2+ + CO + Biliverdin  (chloroplast)
   Genes: At1g58300 or At1g69720 or At2g26670
   KEGG R00311; MetaNetX MNXR106466
   Note: Imported from aragem model, gpr from Uniprot

2. (3Z)-phytochromobilin:ferredoxin oxidoreductase (R03678), EC 1.3.7.4
   4 H+, proton + 2 Reduced ferredoxin + Biliverdin => 2 Oxidized ferredoxin + (3Z)-Phytochromobilin  (chloroplast)
   Genes: At3g09150
   KEGG R03678; MetaNetX MNXR148295
   Note: Evidence and GPR from Uniprot or BRENDA

3. protoheme,reduced ferredoxin:oxygen oxidoreductase (alpha-methene-oxidizing, hydroxylating) (R11579), EC 1.14.15.20
   3 O2, oxygen + 8 H+, proton + 6 Reduced ferredoxin + Heme => 3 H2O, water + 6 Oxidized ferredoxin + Fe2+ + CO + Biliverdin  (chloroplast)
   Genes: A0ABD1G529 or A0ABD1G539 or A0ABD1G567
   KEGG R11579; MetaNetX MNXR114871
   Note: Imported from aragem model, gpr from Uniprot

4. pheophorbide-a,ferredoxin:oxygen oxidoreductase (biladiene-forming) (R08921), EC 1.14.15.17
   O2, oxygen + 2 H+, proton + 2 Reduced ferredoxin + Pheophorbide a => 2 Oxidized ferredoxin + Red chlorophyll catabolite  (chloroplast)
   Genes: At3g44880
   KEGG R08921; MetaNetX MNXR150447
   Note: Imported from aragem model, gpr from Uniprot

5. coproporphyrinogen-III:S-adenosyl-L-methionine oxidoreductase(decarboxylating) (R06895), EC 1.3.98.3
   2 S-Adenosylmethionine + Coproporphyrinogen_III => 2 CO2, carbon dioxide + 2 L-Methionine + Protoporphyrinogen_IX + 2 5'-Deoxyadenosine  (chloroplast)
   Genes: Potri.015G090400 or Potri.012G092900
   Rhea 15425, 15426; KEGG R06895; MetaNetX MNXR190830
   Note: Evidence and GPR from Uniprot or BRENDA

Genes: At1g58300, At1g69720, At2g26670, A0ABD1G529, A0ABD1G539, A0ABD1G567, At3g44880, At3g09150, Potri.015G090400, Potri.012G092900